salty-1119-2201-3+ (johnmay/metingear): Nucleotide Salvage Pathway
Organism: Salmonella enterica subsp. enterica serovar Typhimurium str. LT2
125 reactions and 58 genes.

1. 2 3 cyclic nucleotide phosphodiesterase UMP  periplasm, EC 3.1.4.16
   2-3-Cyclic-UMP + H2O -> H + 3-UMP  (periplasm)
   Genes: cpdB

2. 3 nucleotidase UMP  periplasm, EC 3.1.3.6
   3-UMP + H2O -> Uridine + Phosphate  (periplasm)
   Genes: cpdB

3. 2 3 cyclic nucleotide phosphodiesterase CMP  periplasm, EC 3.1.4.16
   2-3-Cyclic-CMP + H2O -> H + 3-cmp  (periplasm)
   Genes: cpdB

4. 3 nucleotidase CMP  periplasm, EC 3.1.3.6
   H2O + 3-cmp -> Phosphate + Cytidine  (periplasm)
   Genes: cpdB or surE

5. 2 3 cyclic nucleotide phosphodiesterase AMP  periplasm, EC 3.1.4.16
   2-3-Cyclic-AMP + H2O -> H + 3-AMP  (periplasm)
   Genes: cpdB

6. 3 nucleotidase AMP  periplasm, EC 3.1.3.6
   H2O + 3-AMP -> Phosphate + Adenosine  (periplasm)
   Genes: cpdB or surE

7. 2 3 cyclic nucleotide phosphodiesterase GMP  periplasm, EC 3.1.4.16
   2-3-Cyclic-GMP + H2O -> H + 3-GMP  (periplasm)
   Genes: cpdB

8. 3 nucleotidase GMP  periplasm, EC 3.1.3.6
   H2O + 3-GMP -> Phosphate + Guanosine  (periplasm)
   Genes: cpdB

9. adenylate kinase, EC 2.7.4.3
   ATP + AMP -> 2 ADP  (cytosol)
   Genes: adk

10. adentylate kinase GTP, EC 2.7.4.10, 2.7.4.4
   AMP + GTP <-> ADP + GDP  (cytosol)
   Genes: adk

11. adenylate cyclase, EC 4.6.1.1
   ATP -> Diphosphate + cAMP  (cytosol)
   Genes: cyaA

12. 3,5-cAMP Phosphodiesterase
   H2O + cAMP -> H + AMP  (cytosol)

13. ADPribose diphosphatase, EC 3.6.1.13
   H2O + ADPribose -> AMP + alpha-D-Ribose-5-phosphate + 2 H  (cytosol)
   Genes: yqiE

14. AMP nucleosidase, EC 3.2.2.4
   H2O + AMP -> Adenine + alpha-D-Ribose-5-phosphate  (cytosol)
   Genes: amn

15. adenine phosphoribosyltransferase, EC 2.4.2.7, 2.4.2.8
   Adenine + 5-Phospho-alpha-D-ribose-1-diphosphate -> Diphosphate + AMP  (cytosol)
   Genes: apt

16. purine nucleoside phosphorylase Adenosine, EC 2.4.2.1
   Phosphate + Adenosine <-> Adenine + alpha-D-Ribose-1-phosphate  (cytosol)
   Genes: deoD

17. purine nucleoside phosphorylase Deoxyadenosine, EC 2.4.2.1
   Phosphate + Deoxyadenosine <-> Adenine + 2-Deoxy-D-ribose-1-phosphate  (cytosol)
   Genes: deoD

18. deoxyuridine phosphorylase, EC 2.4.2.1, 2.4.2.2, 2.4.2.3
   Phosphate + Deoxyuridine <-> Uracil + 2-Deoxy-D-ribose-1-phosphate  (cytosol)
   Genes: deoA or deoD

19. purine nucleoside phosphorylase Deoxyguanosine, EC 2.4.2.1, 2.4.2.4
   Phosphate + Deoxyguanosine <-> 2-Deoxy-D-ribose-1-phosphate + Guanine  (cytosol)
   Genes: xapA or deoD

20. purine nucleoside phosphorylase Deoxyinosine, EC 2.4.2.1, 2.4.2.4
   Phosphate + Deoxyinosine <-> 2-Deoxy-D-ribose-1-phosphate + Hypoxanthine  (cytosol)
   Genes: deoD

21. thymidine phosphorylase, EC 2.4.2.2, 2.4.2.4
   Phosphate + Thymidine <-> 2-Deoxy-D-ribose-1-phosphate + Thymine  (cytosol)
   Genes: deoA

22. hypoxanthine phosphoribosyltransferase Hypoxanthine, EC 2.4.2.8
   5-Phospho-alpha-D-ribose-1-diphosphate + Hypoxanthine -> Diphosphate + IMP  (cytosol)
   Genes: gpt or hpt

23. 5 nucleotidase IMP, EC 3.1.3.5, 3.1.3.99
   H2O + IMP -> Phosphate + Inosine  (cytosol)
   Genes: surE

24. Inosine hydrolase, EC 3.2.2.1, 3.2.2.2, 3.2.2.8
   H2O + Inosine -> D-Ribose + Hypoxanthine  (cytosol)
   Genes: rihC

25. purine nucleoside phosphorylase Inosine, EC 2.4.2.1, 2.4.2.15
   Phosphate + Inosine <-> Hypoxanthine + alpha-D-Ribose-1-phosphate  (cytosol)
   Genes: deoD

26. purine nucleoside phosphorylase Guanosine, EC 2.4.2.1, 2.4.2.15
   Phosphate + Guanosine <-> Guanine + alpha-D-Ribose-1-phosphate  (cytosol)
   Genes: deoD

27. guanine phosphoribosyltransferase, EC 2.4.2.22, 2.4.2.7, 2.4.2.8
   5-Phospho-alpha-D-ribose-1-diphosphate + Guanine -> Diphosphate + GMP  (cytosol)
   Genes: gpt or hpt

28. guanylate kinase GMPATP, EC 2.7.4.8
   ATP + GMP <-> ADP + GDP  (cytosol)
   Genes: gmk

29. 5 nucleotidase GMP, EC 3.1.3.5
   H2O + GMP -> Phosphate + Guanosine  (cytosol)
   Genes: surE

30. guanosine kinase, EC 2.7.1.73
   ATP + Guanosine -> ADP + H + GMP  (cytosol)
   Genes: gsk

31. purine nucleoside phosphorylase Xanthosine, EC 2.4.2.-, 2.4.2.1
   Phosphate + Xanthosine <-> alpha-D-Ribose-1-phosphate + Xanthine  (cytosol)
   Genes: xapA

32. pyrimidine nucleoside phosphorylase uracil, EC 2.4.2.2, 2.4.2.3
   Phosphate + Uridine <-> Uracil + alpha-D-Ribose-1-phosphate  (cytosol)
   Genes: udp

33. uracil phosphoribosyltransferase, EC 2.4.2.9
   5-Phospho-alpha-D-ribose-1-diphosphate + Uracil -> Diphosphate + UMP  (cytosol)
   Genes: upp

34. 5 nucleotidase UMP, EC 3.1.3.5
   H2O + UMP -> Phosphate + Uridine  (cytosol)
   Genes: yjjG or surE

35. uridine kinase GTPUridine, EC 2.7.1.48
   GTP + Uridine -> H + UMP + GDP  (cytosol)
   Genes: udk

36. UMP kinase, EC 2.7.4.14, 2.7.4.22, 2.7.4.4
   ATP + UMP <-> ADP + UDP  (cytosol)
   Genes: cmk or pyrH

37. xanthine phosphoribosyltransferase, EC 2.4.2.22, 2.4.2.8
   5-Phospho-alpha-D-ribose-1-diphosphate + Xanthine -> Diphosphate + Xanthosine-5-phosphate  (cytosol)
   Genes: gpt

38. 5 nucleotidase XMP, EC 3.1.3.5
   H2O + Xanthosine-5-phosphate -> Phosphate + Xanthosine  (cytosol)
   Genes: surE

39. Xanthosine hydrolase, EC 3.2.2.1
   H2O + Xanthosine -> D-Ribose + Xanthine  (cytosol)
   Genes: rihC

40. insosine kinase, EC 2.7.1.73
   ATP + Inosine -> ADP + H + IMP  (cytosol)
   Genes: gsk

41. Ap4A hydrolase, EC 3.6.1.41
   H2O + P1-P4-Bis-5-adenosyl-tetraphosphate -> 2 ADP + 2 H  (cytosol)
   Genes: apaH

42. Ap5A hydrolase, EC 3.6.1.61
   H2O + P1-P5-Bis-5-adenosyl-pentaphosphate -> ADP + ATP + 2 H  (cytosol)
   Genes: apaH

43. ATP amine hydrolysis spontaneous, EC 3.5.4.17, 3.5.4.18
   H2O + H + ATP -> Ammonium + ITP  (cytosol)
   Genes: none (spontaneous)

44. adentylate kinase ITP
   AMP + ITP <-> ADP + IDP  (cytosol)
   Genes: adk

45. nucleoside triphosphatase ITP, EC 3.6.1, 3.6.1.5
   H2O + ITP -> Phosphate + H + IDP  (cytosol)
   Genes: yjjX or yjeQ

46. Nucleoside triphosphate pyrophosphorylase itp, EC 3.6.1.-, 3.6.1.8, 3.6.1.9
   H2O + ITP -> H + Diphosphate + IMP  (cytosol)
   Genes: yggV

47. CMP nucleosidase, EC 3.2.2.10
   H2O + CMP -> alpha-D-Ribose-5-phosphate + Cytosine  (cytosol)

48. Cytosine deaminase, EC 3.5.4.1
   H2O + H + Cytosine -> Ammonium + Uracil  (cytosol)
   Genes: STM3334

49. cytidylate kinase CMP, EC 2.7.4.14, 2.7.4.25
   ATP + CMP <-> ADP + CDP  (cytosol)
   Genes: cmk

50. nucleoside diphosphate kinase ATPCDP, EC 2.7.4.6
   ATP + CDP <-> ADP + CTP  (cytosol)
   Genes: adk or ndk

51. nucleoside triphosphatase CTP, EC 3.6.1.15, 3.6.1.5
   H2O + CTP -> Phosphate + H + CDP  (cytosol)
   Genes: yjeQ

52. ribonucleoside diphosphate reductase CDP, EC 1.17.4.1
   CDP + Reduced-thioredoxin -> H2O + dCDP + Oxidized-thioredoxin  (cytosol)
   Genes: (nrdA and nrdB) or (nrdE and nrdF)

53. cytidylate kinase dCMP, EC 2.7.4.13, 2.7.4.14, 2.7.4.25
   ATP + dCMP <-> ADP + dCDP  (cytosol)
   Genes: cmk

54. nucleoside diphosphate kinase ATPdCDP, EC 2.7.4.6
   ATP + dCDP <-> ADP + dCTP  (cytosol)
   Genes: ndk or adk

55. dCTP deaminase, EC 3.5.4.13
   H2O + H + dCTP -> Ammonium + dUTP  (cytosol)
   Genes: dcd

56. dUTP diphosphatase, EC 3.6.1.-, 3.6.1.23, 3.6.1.9
   H2O + dUTP -> H + Diphosphate + dUMP  (cytosol)
   Genes: dut

57. 5 nucleotidase dUMP, EC 3.1.3.5, 3.1.3.89
   H2O + dUMP -> Phosphate + Deoxyuridine  (cytosol)
   Genes: STM2332 or surE or yjjG

58. deoxyuridine kinase ATPDeoxyuridine, EC 2.7.1.145, 2.7.1.21
   ATP + Deoxyuridine -> ADP + H + dUMP  (cytosol)
   Genes: tdk

59. thymidylate synthase, EC 2.1.1.45
   dUMP + 5-10-Methylenetetrahydrofolate -> 7-8-Dihydrofolate + dTMP  (cytosol)
   Genes: thyA

60. dTMP kinase, EC 2.7.4.12, 2.7.4.13, 2.7.4.9
   ATP + dTMP <-> ADP + dTDP  (cytosol)
   Genes: tmk

61. nucleoside diphosphate kinase ATPdTDP, EC 2.7.4.6
   ATP + dTDP <-> ADP + dTTP  (cytosol)
   Genes: ndk or adk

62. Nucleoside triphosphate pyrophosphorylase dttp, EC 3.6.1.19, 3.6.1.9
   H2O + dTTP -> H + Diphosphate + dTMP  (cytosol)
   Genes: yfaO or mazG

63. 5 nucleotidase dTMP, EC 3.1.3.35, 3.1.3.5, 3.1.3.89
   H2O + dTMP -> Phosphate + Thymidine  (cytosol)
   Genes: STM2332 or surE or yjjG

64. thymidine kinase ATPthymidine, EC 2.7.1.145, 2.7.1.21
   ATP + Thymidine -> ADP + H + dTMP  (cytosol)
   Genes: tdk

65. uridylate kinase dUMP, EC 2.7.4.13, 2.7.4.4, 2.7.4.9
   ATP + dUMP <-> ADP + dUDP  (cytosol)
   Genes: pyrH

66. nucleoside diphosphate kinase ATPdUDP, EC 2.7.4.6
   ATP + dUDP <-> ADP + dUTP  (cytosol)
   Genes: adk or ndk

67. Nucleoside triphosphate pyrophosphorylase dctp, EC 3.6.1.12, 3.6.1.65, 3.6.1.9
   H2O + dCTP -> H + Diphosphate + dCMP  (cytosol)
   Genes: mazG or yfaO or STM1301

68. 5 nucleotidase dCMP, EC 3.1.3.5, 3.1.3.89
   H2O + dCMP -> Phosphate + Deoxycytidine  (cytosol)
   Genes: surE or STM2332

69. deoxycytidine deaminase, EC 3.5.4.5
   H2O + H + Deoxycytidine -> Ammonium + Deoxyuridine  (cytosol)
   Genes: cdd

70. ribonucleoside diphosphate reductase CDP  glutaredoxin
   CDP + glutaredoxin-reduced -> H2O + dCDP + glutaredoxin-oxidized  (cytosol)
   Genes: (ydhD and (nrdE and nrdF)) or (grxB and (nrdE and nrdF)) or (grxA and (nrdE and nrdF)) or (grxC and (nrdE and nrdF))

71. Nucleoside triphosphate pyrophosphorylase ctp, EC 3.6.1.65, 3.6.1.8, 3.6.1.9
   H2O + CTP -> H + Diphosphate + CMP  (cytosol)
   Genes: mazG or STM1301

72. ribonucleoside triphosphate reductase CTP  flavodoxin
   CTP + flavodoxin-reduced -> H2O + dCTP + flavodoxin-oxidized  (cytosol)
   Genes: (fldB and nrdD) or (fldA and fpr and nrdD and nrdG) or (fldA and nrdD) or (fldB and fpr and nrdD and nrdG)

73. GTP amine hydrolysis spontaneous
   H2O + H + GTP -> Ammonium + XTP  (cytosol)
   Genes: none (spontaneous)

74. nucleoside triphosphatase XTP, EC 3.6.1
   H2O + XTP -> Phosphate + H + XDP  (cytosol)
   Genes: yjjX

75. Nucleoside triphosphate pyrophosphorylase xtp, EC 3.6.1.-, 3.6.1.66
   H2O + XTP -> H + Diphosphate + Xanthosine-5-phosphate  (cytosol)
   Genes: yggV

76. nucleoside diphosphate kinase ATPGDP, EC 2.7.4.6
   ATP + GDP <-> ADP + GTP  (cytosol)
   Genes: adk or ndk

77. nucleoside diphosphate kinase ATPUDP, EC 2.7.4.6
   ATP + UDP <-> ADP + UTP  (cytosol)
   Genes: adk or ndk

78. Nucleoside triphosphate pyrophosphorylase utp, EC 3.6.1.8, 3.6.1.9
   H2O + UTP -> H + Diphosphate + UMP  (cytosol)
   Genes: mazG

79. ribonucleoside triphosphate reductase UTP  flavodoxin
   UTP + flavodoxin-reduced -> H2O + dUTP + flavodoxin-oxidized  (cytosol)
   Genes: (fldA and fpr and nrdD and nrdG) or (fldB and nrdD) or (fldA and nrdD) or (fldB and fpr and nrdD and nrdG)

80. nicotinate nucleotide adenylyltransferase, EC 2.7.7.1, 2.7.7.18
   H + ATP + Nicotinate-D-ribonucleotide <-> Diphosphate + Deamino-NAD  (cytosol)
   Genes: nadD

81. 5 nucleotidase XMP, EC 3.1.3.5
   H2O + Xanthosine-5-phosphate -> Phosphate + Xanthosine  (periplasm)
   Genes: ushA or aphA

82. 5 nucleotidase IMP, EC 3.1.3.5, 3.1.3.99
   H2O + IMP -> Phosphate + Inosine  (periplasm)
   Genes: aphA or ushA

83. 5 nucleotidase dIMP  periplasm
   H2O + dIMP -> Phosphate + Deoxyinosine  (periplasm)
   Genes: ushA or aphA

84. 5 nucleotidase dUMP, EC 3.1.3.5, 3.1.3.89
   H2O + dUMP -> Phosphate + Deoxyuridine  (periplasm)
   Genes: ushA or aphA

85. 5 nucleotidase UMP, EC 3.1.3.5
   H2O + UMP -> Uridine + Phosphate  (periplasm)
   Genes: aphA or ushA

86. 5 nucleotidase dCMP, EC 3.1.3.5, 3.1.3.89
   H2O + dCMP -> Phosphate + Deoxycytidine  (periplasm)
   Genes: ushA or aphA

87. 5 nucleotidase CMP, EC 3.1.3.5, 3.1.3.91
   H2O + CMP -> Phosphate + Cytidine  (cytosol)
   Genes: surE

88. cytidine deaminase, EC 3.5.4.5
   H2O + H + Cytidine -> Ammonium + Uridine  (cytosol)
   Genes: cdd

89. cytidine kinase GTP, EC 2.7.1.213, 2.7.1.48
   GTP + Cytidine -> H + GDP + CMP  (cytosol)
   Genes: udk

90. 5 nucleotidase CMP, EC 3.1.3.5, 3.1.3.91
   H2O + CMP -> Phosphate + Cytidine  (periplasm)
   Genes: aphA or ushA

91. 5 nucleotidase dTMP, EC 3.1.3.35, 3.1.3.5, 3.1.3.89
   H2O + dTMP -> Phosphate + Thymidine  (periplasm)
   Genes: ushA or aphA

92. 5 nucleotidase dAMP, EC 3.1.3.5, 3.1.3.89
   H2O + dAMP -> Phosphate + Deoxyadenosine  (periplasm)
   Genes: aphA or ushA

93. 5 nucleotidase AMP, EC 3.1.3.5
   H2O + AMP -> Phosphate + Adenosine  (cytosol)
   Genes: surE

94. Adenosine deaminase, EC 3.5.4.4
   H2O + H + Adenosine -> Ammonium + Inosine  (cytosol)
   Genes: add

95. adenosine kinase, EC 2.7.1.20, 2.7.1.74
   ATP + Adenosine -> ADP + H + AMP  (cytosol)
   Genes: adk

96. 5 nucleotidase AMP, EC 3.1.3.5
   H2O + AMP -> Phosphate + Adenosine  (periplasm)
   Genes: ushA or aphA

97. 5 nucleotidase dGMP, EC 3.1.3.5, 3.1.3.89
   H2O + dGMP -> Phosphate + Deoxyguanosine  (periplasm)
   Genes: ushA or aphA

98. 5 nucleotidase GMP, EC 3.1.3.5
   H2O + GMP -> Phosphate + Guanosine  (periplasm)
   Genes: aphA or ushA

99. nucleoside triphosphatase ATP, EC 3.6.1.15, 3.6.1.3, 3.6.1.5
   H2O + ATP -> ADP + Phosphate + H  (cytosol)
   Genes: hscC or yjeQ

100. nucleoside triphosphatase GTP, EC 3.6.1.15, 3.6.1.5, 3.6.5.1
   H2O + GTP -> Phosphate + H + GDP  (cytosol)
   Genes: yjeQ

101. Nucleoside triphosphate pyrophosphorylase gtp, EC 3.6.1.-, 3.6.1.8, 3.6.1.9
   H2O + GTP -> H + Diphosphate + GMP  (cytosol)
   Genes: mutT or mazG

102. Nucleoside triphosphate pyrophosphorylase atp, EC 3.6.1.8, 3.6.1.9
   H2O + ATP -> H + Diphosphate + AMP  (cytosol)
   Genes: mazG

103. Nucleoside triphosphate tripolyhydrolase
   H2O + GTP -> Inorganic-triphosphate + Guanosine  (cytosol)
   Genes: dgt

104. ribonucleoside diphosphate reductase ADP, EC 1.17.4.1
   ADP + Reduced-thioredoxin -> H2O + dADP + Oxidized-thioredoxin  (cytosol)
   Genes: (nrdA and nrdB) or (nrdE and nrdF)

105. deoxyadenylate kinase, EC 2.7.4.11, 2.7.4.13, 2.7.4.3
   ATP + dAMP <-> ADP + dADP  (cytosol)
   Genes: adk

106. nucleoside diphosphate kinase ATPdADP, EC 2.7.4.6
   ATP + dADP <-> ADP + dATP  (cytosol)
   Genes: ndk or adk

107. dATP amine hydrolysis spontaneous
   H2O + H + dATP -> Ammonium + dITP  (cytosol)
   Genes: none (spontaneous)

108. nucleoside triphosphatase dITP
   H2O + dITP -> Phosphate + H + dIDP  (cytosol)
   Genes: yjjX

109. Nucleoside triphosphate pyrophosphorylase ditp, EC 3.6.1.-, 3.6.1.66
   H2O + dITP -> H + Diphosphate + dIMP  (cytosol)
   Genes: yggV

110. 5 nucleotidase dIMP
   H2O + dIMP -> Phosphate + Deoxyinosine  (cytosol)
   Genes: STM2332 or surE

111. Nucleoside triphosphate pyrophosphorylase datp, EC 3.6.1.19, 3.6.1.9
   H2O + dATP -> H + Diphosphate + dAMP  (cytosol)
   Genes: mazG or ntpA

112. 5 nucleotidase dAMP, EC 3.1.3.5, 3.1.3.89
   H2O + dAMP -> Phosphate + Deoxyadenosine  (cytosol)
   Genes: STM2332 or surE

113. Deoxyadenosine deaminase, EC 3.5.4.4
   H2O + H + Deoxyadenosine -> Ammonium + Deoxyinosine  (cytosol)
   Genes: add

114. ribonucleoside diphosphate reductase ADP  glutaredoxin
   ADP + glutaredoxin-reduced -> H2O + dADP + glutaredoxin-oxidized  (cytosol)
   Genes: (ydhD and (nrdE and nrdF)) or (grxA and (nrdE and nrdF)) or (grxB and (nrdE and nrdF)) or (grxC and (nrdE and nrdF))

115. ribonucleoside diphosphate reductase GDP, EC 1.17.4.1
   GDP + Reduced-thioredoxin -> H2O + dGDP + Oxidized-thioredoxin  (cytosol)
   Genes: (nrdA and nrdB) or (nrdE and nrdF)

116. deoxyguanylate kinase dGMPATP, EC 2.7.4.12, 2.7.4.13, 2.7.4.8
   ATP + dGMP <-> ADP + dGDP  (cytosol)
   Genes: gmk

117. nucleoside diphosphate kinase ATPdGDP, EC 2.7.4.6
   ATP + dGDP <-> ADP + dGTP  (cytosol)
   Genes: ndk or adk

118. Nucleoside triphosphate pyrophosphorylase dgtp, EC 3.6.1.-, 3.6.1.19, 3.6.1.9
   H2O + dGTP -> H + Diphosphate + dGMP  (cytosol)
   Genes: mazG or mutT

119. 5 nucleotidase dGMP, EC 3.1.3.5, 3.1.3.89
   H2O + dGMP -> Phosphate + Deoxyguanosine  (cytosol)
   Genes: STM2332 or surE

120. Nucleoside triphosphate tripolyhydrolase, EC 3.1.5.1
   H2O + dGTP -> Inorganic-triphosphate + Deoxyguanosine  (cytosol)
   Genes: dgt

121. ribonucleoside diphosphate reductase GDP  glutaredoxin
   GDP + glutaredoxin-reduced -> H2O + dGDP + glutaredoxin-oxidized  (cytosol)
   Genes: (grxC and (nrdE and nrdF)) or (grxB and (nrdE and nrdF)) or (ydhD and (nrdE and nrdF)) or (grxA and (nrdE and nrdF))

122. ribonucleoside diphosphate reductase UDP, EC 1.17.4.1
   UDP + Reduced-thioredoxin -> H2O + Oxidized-thioredoxin + dUDP  (cytosol)
   Genes: (nrdA and nrdB) or (nrdE and nrdF)

123. ribonucleoside diphosphate reductase UDP  glutaredoxin
   UDP + glutaredoxin-reduced -> H2O + glutaredoxin-oxidized + dUDP  (cytosol)
   Genes: (grxB and (nrdE and nrdF)) or (grxC and (nrdE and nrdF)) or (ydhD and (nrdE and nrdF)) or (grxA and (nrdE and nrdF))

124. ribonucleoside triphosphate reductase ATP  flavodoxin
   ATP + flavodoxin-reduced -> H2O + dATP + flavodoxin-oxidized  (cytosol)
   Genes: (fldB and fpr and nrdD and nrdG) or (fldB and nrdD) or (fldA and nrdD) or (fldA and fpr and nrdD and nrdG)

125. ribonucleoside triphosphate reductase GTP  flavodoxin
   GTP + flavodoxin-reduced -> H2O + dGTP + flavodoxin-oxidized  (cytosol)
   Genes: (fldA and nrdD) or (fldB and nrdD) or (fldB and fpr and nrdD and nrdG) or (fldA and fpr and nrdD and nrdG)

Genes: cpdB, surE, add, adk, cyaA, yqiE, apt, amn, apaH, cdd, udk, cmk, dcd, gmk, tmk, tdk, deoA, deoD, dut, gsk, gpt, hpt, rihC, ndk, nadD, STM2332, yjjG, ushA, aphA, hscC, yjeQ, yjjX, mazG, mutT, yggV, yfaO, STM1301, ntpA, dgt, xapA, udp, nrdA, nrdB, nrdE, nrdF, ydhD, grxA, grxB, grxC, fldB, fpr, nrdD, nrdG, fldA, thyA, pyrH, upp, STM3334